28026.0 (lanl/friendlyNets): genome-scale metabolic model of Bifidobacterium pseudocatenulatum
File 28026.0.xml in the GitHub repository lanl/friendlyNets.

The model has 887 reactions, 833 metabolites and 550 genes. Metabolites by compartment: cytosol 747, extracellular space 86.
The model file names no subsystems; reactions are grouped by the subsystem or pathway that their identifiers have in BiGG, VMH, KEGG or MetaCyc, so a group may be only a fragment of its pathway.

Subsystems (reactions, genes):
- Reactions with no subsystem: 182, 162
- Transport: 94, 97
- Exchange and demand reactions: 89, 0
- Purine metabolism: 52, 36
- Pyrimidine metabolism: 47, 29
- Fatty acid biosynthesis: 24, 6
- Glycine, serine and threonine metabolism: 22, 24
- Phenylalanine, tyrosine and tryptophan biosynthesis: 19, 16
- Arginine and proline metabolism: 17, 12
- Pantothenate and CoA biosynthesis: 15, 9
- Porphyrin and chlorophyll metabolism: 15, 2
- Nicotinate and nicotinamide metabolism: 14, 12
- Terpenoid backbone biosynthesis: 13, 7
- Cysteine and methionine metabolism: 12, 11
- Lysine biosynthesis: 12, 9
- Alanine, aspartate and glutamate metabolism: 12, 18
- Valine, leucine and isoleucine biosynthesis: 11, 10
- Glycolysis / Gluconeogenesis: 11, 15
- Pentose phosphate pathway: 11, 13
- Galactose metabolism: 11, 11
- Ubiquinone and other terpenoid-quinone biosynthesis: 11, 4
- Folate biosynthesis: 10, 5
- Amino sugar and nucleotide sugar metabolism: 10, 7
- Starch and sucrose metabolism: 9, 12
- Histidine metabolism: 9, 9
- Thiamine metabolism: 9, 8
- Peptidoglycan biosynthesis: 8, 7
- Pentose and glucuronate interconversions: 8, 7
- One carbon pool by folate: 8, 6
- Citrate cycle (TCA cycle): 6, 5
- Vitamin B6 metabolism: 6, 5
- Glycerophospholipid metabolism: 5, 2
- superpathway of chorismate metabolism: 4, 2
- Valine, leucine and isoleucine degradation: 4, 2
- Riboflavin metabolism: 4, 2
- Propanoate metabolism: 4, 5
- Streptomycin biosynthesis: 3, 4
- Carbon fixation in photosynthetic organisms: 3, 3
- Biotin metabolism: 3, 1
- D-Glutamine and D-glutamate metabolism: 3, 3
- Sulfur metabolism: 3, 1
- ubiquinol-8 biosynthesis (eukaryotic): 3, 0
- glycine biosynthesis II: 3, 0
- Taurine and hypotaurine metabolism: 2, 2
- Inositol phosphate metabolism: 2, 1
- Phenylalanine metabolism: 2, 6
- Methane metabolism: 2, 2
- Pyruvate metabolism: 2, 2
- Lipoic acid metabolism: 2, 1
- Nitrogen metabolism: 2, 1
- ATP biosynthesis: 2, 8
- Glyoxylate and dicarboxylate metabolism: 2, 2
- D-Alanine metabolism: 2, 2
- long-chain fatty acid activation: 2, 4
- thiazole biosynthesis II (aerobic bacteria): 2, 2
- UDP-N-acetylmuramoyl-pentapeptide biosynthesis III (meso-diaminopimelate containing): 2, 0
- L-methionine biosynthesis I: 2, 0
- S-adenosyl-L-methionine cycle I: 1, 1
- (aminomethyl)phosphonate degradation: 1, 1
- sporopollenin precursors biosynthesis: 1, 1
- Fatty Acid Degradation: 1, 1
- L-lysine biosynthesis I: 1, 1
- glycerol degradation I: 1, 1
- Aminoacyl-tRNA biosynthesis: 1, 1
- Fructose and mannose metabolism: 1, 1
- glycerol degradation V: 1, 1
- Glutathione metabolism: 1, 3
- heterolactic fermentation: 1, 2
- Tyrosine metabolism: 1, 1
- Butanoate metabolism: 1, 4
- Biosynthesis of unsaturated fatty acids: 1, 1
- oxalate degradation II: 1, 1
- enterobacterial common antigen biosynthesis: 1, 1
- aerobic respiration I (cytochrome c): 1, 2
- Fatty acid elongation: 1, 1
- Benzoate degradation: 1, 1
- Glycerolipid metabolism: 1, 2
- Aminobenzoate degradation: 1, 1
- superpathway of histidine, purine, and pyrimidine biosynthesis: 1, 1
- superpathway of purine nucleotides de novo biosynthesis II: 1, 1
- pentose phosphate pathway (oxidative branch) I: 1, 1
- thiamine diphosphate biosynthesis I (E. coli): 1, 1
- base-degraded thiamine salvage: 1, 2
- pyruvate fermentation to acetate and lactate I: 1, 1
- methylerythritol phosphate pathway I: 1, 1
- glucosylglycerate biosynthesis I: 1, 1
- glycogen degradation I: 1, 1
- Lysine degradation: 1, 0
- Tryptophan metabolism: 1, 0
- L-lysine degradation VII: 1, 0
- poly(ribitol phosphate) wall teichoic acid biosynthesis I (B. subtilis): 1, 0
- rubber biosynthesis: 1, 0
- beta-Alanine metabolism: 1, 0
- pyridoxal 5'-phosphate biosynthesis II: 1, 0
- L-histidine degradation V: 1, 0
- mixed acid fermentation: 1, 0
- L-cysteine degradation II: 1, 0

Biomass reaction biomass: 0.00719528 Siroheme + 0.00719528 Calomide + 0.0251172 Phosphatidylglycerol dioctadecanoyl + 0.00309563 Stearoyllipoteichoic acid (n=24), linked, unsubstituted + 0.00719528 Sulfate + 0.00309563 Stearoyllipoteichoic acid (n=24), linked, glucose substituted + 0.0251172 phosphatidylethanolamine dioctadecanoyl + 0.00719528 Heme + 0.00719528 Putrescine + 0.0251172 Stearoylcardiolipin (B. subtilis) + 0.00719528 Spermidine + 0.00309563 Stearoyllipoteichoic acid (n=24), linked, N-acetyl-D-glucosamine + 0.00309563 tcam + 0.00719528 Ca2+ + 0.00719528 GSH + 0.00309563 Stearoyllipoteichoic acid (n=24), linked, D-alanine substituted + 0.00719528 2-Demethylmenaquinone 8 + 0.0116907 dGTP + 0.00719528 S-Adenosyl-L-methionine + 0.409331 Glycine + 0.176189 L-Phenylalanine + RNA transcription + Protein biosynthesis + 0.161028 L-Proline + 0.00719528 Mn2+ + 0.00719528 Tetrahydrofolate + 0.00719528 FAD + 0.0544956 L-Tryptophan + 0.0151845 TTP + 0.0424026 GTP + 0.00309563 glycerol teichoic acid (n=45), linked, unsubstituted + 0.11104 L-Tyrosine + 0.186842 L-Threonine + 0.267561 L-Alanine + 0.0261242 CTP + 0.261005 L-Glutamine + 41.2914 ATP + 0.00719528 NADP + 0.056954 L-Cysteine + 0.00719528 Fe2+ + 0.00719528 BIOT + 0.193398 L-Arginine + 0.34746 L-Leucine + 0.00719528 UDP-N-acetylglucosamine + 0.00719528 CoA + 0.00719528 ACP + 0.148326 L-Aspartate + 0.00719528 TPP + 0.00309563 glycerol teichoic acid (n=45), linked, D-ala substituted + 0.00719528 Mg + 0.00309563 Bactoprenyl diphosphate + 0.00719528 NAD + DNA replication + 0.261005 L-Glutamate + 0.00309563 Peptidoglycan polymer (n subunits) + 0.0151845 dATP + 0.00719528 FMN + 0.00719528 K+ + 0.216753 L-Serine + 0.00719528 Zn2+ + 0.00719528 Menaquinone 8 + 0.307716 L-Valine + 0.148326 L-Asparagine + 41.257 H+ + 0.0819482 L-Histidine + 0.113498 L-Methionine + 0.00719528 Cl- + 0.0116907 dCTP + 0.00719528 Riboflavin + 0.270429 L-Isoleucine + 0.0282247 UTP + 0.00719528 5-Methyltetrahydrofolate + 0.00719528 fe3 + 0.323695 L-Lysine + 0.00719528 10-Formyltetrahydrofolate + 0.00309563 glycerol teichoic acid (n=45), linked, glucose substituted + 0.00719528 Ubiquinone-8 + 0.00719528 Co2+ + 0.00719528 Cu2+ + 0.00719528 Pyridoxal phosphate => 0.00719528 Cobinamide + 0.00719528 Dimethylbenzimidazole + Biomass + 41.2498 Phosphate + 0.00719528 apo-ACP + 41.257 ADP + 0.0123825 Peptidoglycan polymer (n-1 subunits) + 45.354 H2O + 0.184897 PPi